Carotenoid biosynthesis in Pseudopedobacter saltans DSM 12145
Subsystem of KBase model GCF_000190735.1, a genome-scale metabolic model of Pseudopedobacter saltans DSM 12145. It holds 3 reactions and 1 gene.
The model file names no subsystems; reactions are grouped by the subsystem or pathway that their identifiers have in BiGG, VMH, KEGG or MetaCyc, so a group may be only a fragment of its pathway.

reaction | equation | compartment | EC | gene rule | PMID
Geranylgeranyl-diphosphate:geranylgeranyl-diphosphate geranylgeranyltransferase | 2 Geranylgeranyl diphosphate → PPi + H+ + Prephytoene diphosphate | cytosol | 2.5.1.32, 2.5.1.99 | PEDSA_RS11070 | -
prephytoene diphosphate:geranylgeranyl-diphosphate geranylgeranyltransferase | Prephytoene diphosphate → PPi + H+ + 15-cis-Phytoene | cytosol | 2.5.1.32 | PEDSA_RS11070 | -
prephytoene diphosphate:geranylgeranyl-diphosphate geranylgeranyltransferase | Prephytoene diphosphate → PPi + H+ + Phytoene | cytosol | 2.5.1.32 | PEDSA_RS11070 | -